Path2Models BMID000000140953: Nitrogen metabolism
Organism: Ralstonia solanacearum CFBP2957
8 reactions and 8 genes.
The model assigns no subsystems; reactions are grouped by the KEGG pathway of their KEGG reaction, so a group may be only a fragment of its pathway. Arrows are two-way because the pipeline did not curate directions.

1. L-Glutamate:ammonia ligase (ADP-forming), EC 6.3.1.2
   H(+) + L-glutamine zwitterion + ADP + phosphate <=> NH4(+) + ATP + L-glutamate  (intracellular)
   Genes: RCFBP_20170

2. L-Glutamate:NADP+ oxidoreductase (transaminating), EC 1.4.1.13
   H(+) + 2-oxoglutarate + L-glutamine zwitterion + NADPH <=> NADP(+) + 2 L-glutamate  (intracellular)
   Genes: RCFBP_10485 or RCFBP_10486 or RCFBP_21004

3. L-glutamate:NAD+ oxidoreductase (transaminating), EC 1.4.1.14
   H(+) + NADH(2-) + 2-oxoglutarate + L-glutamine zwitterion <=> NAD(+) + 2 L-glutamate  (intracellular)
   Genes: RCFBP_10485 or RCFBP_10486 or RCFBP_21004

4. L-glutamate:NAD+ oxidoreductase (deaminating), EC 1.4.1.2, 1.4.1.3, 1.4.1.4
   H2O + NAD(+) + L-glutamate <=> H(+) + NADH(2-) + NH4(+) + 2-oxoglutarate  (intracellular)
   Genes: RCFBP_21004 or RCFBP_10485 or RCFBP_10486

5. L-Glutamate:NADP+ oxidoreductase (deaminating), EC 1.4.1.13, 1.4.1.2, 1.4.1.3, 1.4.1.4
   H2O + NADP(+) + L-glutamate <=> H(+) + NH4(+) + 2-oxoglutarate + NADPH  (intracellular)
   Genes: RCFBP_21004 or RCFBP_10485 or RCFBP_10486

6. Nitrile aminohydrolase, EC 3.5.5.1, 3.5.5.2, 3.5.5.5, 3.5.5.7
   2 H2O + a nitrile <=> NH4(+) + fatty acid anion  (intracellular)
   Genes: RCFBP_10789

7. ethylnitronate:oxygen 2-oxidoreductase (nitrite-forming), EC 1.13.12.16
   H(+) + nitrite + H2O + flavin mononucleotide + acetaldehyde <=> FMNH2 + nitroethane + dioxygen  (intracellular)
   Genes: RCFBP_21238 or RCFBP_21338

8. carbonate hydro-lyase (carbon-dioxide-forming), EC 1.6.5.4, 4.2.1.1
   H(+) + bicarbonate <=> CO(2) + H2O  (intracellular)
   Genes: RCFBP_21216

Genes: RCFBP_10485, RCFBP_10486, RCFBP_21004, RCFBP_20170, RCFBP_21238, RCFBP_21338, RCFBP_10789, RCFBP_21216